# Fructose and mannose metabolism - Bacillus sp. WR11
KEGG pathway bawr00051
Organism: Bacillus sp. WR11 (Prokaryotes > Bacteria > Bacilli > Bacillus)
Genes are placed on KEGG's reference pathway by orthology. The organism may not use every step.
Only part of this genome's gene assignments is listed here.
Class: Metabolism > Carbohydrate metabolism

[Reactions]
- D-Fructose => D-Fructose 6-phosphate. ATP + D-Fructose <=> ADP + D-Fructose 6-phosphate (R00760, EC 2.7.1.4). Catalysed by fructokinase: D9C22_03190.
- D-Fructose 1-phosphate => D-Fructose 1,6-bisphosphate. ATP + D-Fructose 1-phosphate <=> ADP + D-Fructose 1,6-bisphosphate (R13203, EC 2.7.1.56). Catalysed by 1-phosphofructokinase: pfkB (D9C22_07735).
- D-Fructose => D-Fructose 1-phosphate. Protein N(pi)-phospho-L-histidine + D-Fructose <=> Protein histidine + D-Fructose 1-phosphate (R03232, EC 2.7.1.202). Catalysed by fructose PTS system EIIA component: D9C22_14480.
- L-Rhamnulose => L-Rhamnulose 1-phosphate. ATP + L-Rhamnulose <=> ADP + L-Rhamnulose 1-phosphate (R03014, EC 2.7.1.5). Catalysed by rhamnulokinase: rhaB (D9C22_16745).
- alpha-D-Glucose <=> D-Fructose (R00878, EC 5.3.1.5). Catalysed by xylose isomerase: xylA (D9C22_09405).
- D-Allose 6-phosphate <=> D-Allulose 6-phosphate (R09030, EC 5.3.1.6). Catalysed by ribose 5-phosphate isomerase B: rpiB (D9C22_19815).
- Mannitol => D-Mannitol 1-phosphate. Protein N(pi)-phospho-L-histidine + Mannitol <=> Protein histidine + D-Mannitol 1-phosphate (R02704, EC 2.7.1.197). Catalysed by mannitol PTS system EIIA component: D9C22_02250.
